One subsystem of HS (PaulineGHG/aucomana), a genome-scale metabolic model of an organism or community that the file does not name: 4 reactions and 4 genes.

1. adenosylmethionine-8-amino-7-oxononanoate transaminase
   S-adenosyl-L-methionine + (8S)-8-amino-7-oxononanoate <-> S-adenosyl-4-methylsulfanyl-2-oxobutanoate + (7R,8S)-diaminononanoate  (cytosol)
   Genes: EcHS_A0829

2. dethiobiotin synthase
   (7R,8S)-diaminononanoate + CO2 + ATP -> dethiobiotin + phosphate + ADP + 3 H+  (cytosol)
   Genes: (EcHS_A1667) or (EcHS_A0832)

3. biotin synthase
   S-adenosyl-L-methionine + a sulfurated + dethiobiotin + 2 a reduced [2Fe-2S] ferredoxin + H+ -> an unsulfurated + 4,5-secobiotin + 5'-deoxyadenosine + L-methionine + 2 an oxidized [2Fe-2S] ferredoxin  (cytosol)
   Genes: EcHS_A0828

4. biotin synthase
   S-adenosyl-L-methionine + 4,5-secobiotin -> biotin + 5'-deoxyadenosine + L-methionine + H+  (cytosol)
   Genes: EcHS_A0828

Subsystem: biotin biosynthesis from 8-amino-7-oxononanoate I